One subsystem of Lactobacillus salivarius UCC118 (Tjmoutinho/Lactobacillus), a genome-scale metabolic model of Ligilactobacillus salivarius UCC118: 3 reactions and 5 genes.
The model file names no subsystems; reactions are grouped by the subsystem or pathway that their identifiers have in BiGG, VMH, KEGG or MetaCyc, so a group may be only a fragment of its pathway.

- ATP + Acetate <-> ADP + Acetylphosphate in the cytosol. ATP:acetate phosphotransferase (EC 2.7.2.1, 2.7.2.15), encoded by 362948_._14_._peg_._1187 or 362948_._14_._peg_._1398.
- Phosphate + Acetyl-CoA <-> CoA + Acetylphosphate in the cytosol. acetyl-CoA:phosphate acetyltransferase (EC 2.3.1.8), encoded by 362948_._14_._peg_._1225.
- L-Arginine + Taurine <-> Ornithine + Taurocyamine in the cytosol. L-arginine:taurine amidinotransferase (EC 2.1.4.1), encoded by 362948_._14_._peg_._2014 or 362948_._14_._peg_._2069.

Genes: 362948_._14_._peg_._1187, 362948_._14_._peg_._1398, 362948_._14_._peg_._2014, 362948_._14_._peg_._2069, 362948_._14_._peg_._1225

Subsystem: Taurine and hypotaurine metabolism